Stanieria-Cyanosphaera (paromita98/RECONSTRUCTION-OF-GENOME-SCALE-METABOLIC-MODEL): 10-cis-heptadecenoyl-CoA degradation (yeast)
Organism: Stanieria cyanosphaera
24 reactions.

1. Succinyl-CoA:acetyl-CoA C-acyltransferase (rxn00598_c0), EC 2.3.1.9, 2.3.1.16
   CoA + 3-Oxoadipyl-CoA -> Acetyl-CoA + Succinyl-CoA  (cytosol)

2. acetyl-CoA:propanoyl-CoA 2-C-acetyltransferase (rxn00676_c0), EC 2.3.1.9, 2.3.1.16
   Acetyl-CoA + Propionyl-CoA <-> CoA + 2-Methylacetoacetyl-CoA  (cytosol)

3. butanoyl-CoA:acetyl-CoA C-butanoyltransferase (rxn00874_c0), EC 2.3.1.9, 2.3.1.16
   Acetyl-CoA + Butyryl-CoA <-> CoA + 3-Oxohexanoyl-CoA  (cytosol)

4. Octanoyl-CoA:acetyl-CoA C-acyltransferase (rxn02680_c0), EC 2.3.1.9, 2.3.1.16
   Acetyl-CoA + Octanoyl-CoA <-> CoA + 3-Oxodecanoyl-CoA  (cytosol)

5. myristoyl-CoA:acetylCoA C-myristoyltransferase (rxn02804_c0), EC 2.3.1.9, 2.3.1.16
   Acetyl-CoA + Myristoyl-CoA <-> CoA + 3-Oxopalmitoyl-CoA  (cytosol)

6. Decanoyl-CoA:acetyl-CoA C-acyltransferase (rxn03243_c0), EC 2.3.1.9, 2.3.1.16
   Acetyl-CoA + Decanoyl-CoA <-> CoA + 3-Oxododecanoyl-CoA  (cytosol)

7. Hexanoyl-CoA:acetyl-CoA C-acyltransferase (rxn03248_c0), EC 2.3.1.9, 2.3.1.16
   Acetyl-CoA + Hexanoyl-CoA <-> CoA + 3-Oxooctanoyl-CoA  (cytosol)

8. rxn03796 (rxn03796_c0), EC 2.3.1.9, 2.3.1.16
   CoA + Benzoyl acetyl-CoA <-> H+ + Acetyl-CoA + Benzoyl-CoA  (cytosol)

9. Acyl-CoA:acetyl-CoA C-acyltransferase (rxn05831_c0), EC 2.3.1.9, 2.3.1.16
   Acetyl-CoA + Acyl-CoA <-> CoA + 3-Oxoacyl-CoA  (cytosol)

10. Lauroyl-CoA:acetyl-CoA C-acyltransferase (rxn06510_c0), EC 2.3.1.9, 2.3.1.16
   Acetyl-CoA + Lauroyl-CoA <-> CoA + 3-Oxotetradecanoyl-CoA  (cytosol)

11. rxn07681 (rxn07681_c0), EC 2.3.1.9, 2.3.1.16
   Acetyl-CoA + OPC6-CoA <-> CoA + 3-Oxo-OPC8-CoA  (cytosol)

12. rxn07685 (rxn07685_c0), EC 2.3.1.9, 2.3.1.16
   Acetyl-CoA + OPC4-CoA <-> CoA + 3-Oxo-OPC6-CoA  (cytosol)

13. rxn07689 (rxn07689_c0), EC 2.3.1.9, 2.3.1.16
   Acetyl-CoA + (+)-7-Isojasmonic acid CoA <-> CoA + 3-Oxo-OPC4-CoA  (cytosol)

14. rxn07727 (rxn07727_c0), EC 2.3.1.9, 2.3.1.16
   Acetyl-CoA + (4Z,7Z,10Z,13Z,16Z,19Z)-Docosahexaenoyl-CoA <-> CoA + (6Z,9Z,12Z,15Z,18Z,21Z)-3-Oxotetracosahexa-6,9,12,15,18,21-enoyl-CoA  (cytosol)

15. rxn07743 (rxn07743_c0), EC 2.3.1.9, 2.3.1.16
   Acetyl-CoA + (4Z,7Z,10Z,13Z,16Z)-Docosapentaenoyl-CoA <-> CoA + (6Z,9Z,12Z,15Z,18Z)-3-Oxotetracosapenta-6,9,12,15,18-enoyl-CoA  (cytosol)

16. 7-methyl-3-oxo-6-octenoyl-CoA:acetyl-CoA C-acyltransferase (rxn07880_c0), EC 2.3.1.9, 2.3.1.16
   CoA + 7-Methyl-3-oxo-6-octenoyl-CoA <-> Acetyl-CoA + 5-Methylhex-4-enoyl-CoA  (cytosol)

17. 3-methylcrotonyl-CoA:acetyl-CoA C-acyltransferase (rxn07884_c0), EC 2.3.1.9, 2.3.1.16
   CoA + 5-Methyl-3-oxo-4-hexenoyl-CoA <-> H+ + Acetyl-CoA + Dimethylacryloyl-CoA  (cytosol)

18. acetyl-CoA C-acyltransferase, putative / 3-ketoacyl-CoA thiolase, putative (rxn03288_c0), EC 2.3.1.9, 2.3.1.16
   CoA + 3alpha,7alpha-Dihydroxy-5beta-24-oxocholestanoyl-CoA -> Propionyl-CoA + Chenodeoxyglycocholoyl-CoA  (cytosol)

19. 3-ketoacyl-CoA thiolase (rxn08767_c0), EC 2.3.1.9, 2.3.1.16
   CoA + 3-Oxostearoyl-CoA -> H+ + Acetyl-CoA + Palmitoyl-CoA  (cytosol)

20. acyl-CoA oxidase (hexadecanoyl-CoA), peroxisomal (rxn09476_c0), EC 1.3.3.6
   O2 + Palmitoyl-CoA -> H2O2 + (2E)-Hexadecenoyl-CoA  (cytosol)

21. acyl-CoA oxidase (octadecanoyl-CoA), peroxisomal (rxn09475_c0), EC 1.3.3.6
   H+ + O2 + strcoa -> H2O2 + (2E)-Octadecenoyl-CoA  (cytosol)

22. acyl-CoA oxidase (rxn09477_c0), EC 1.3.3.6
   O2 + Myristoyl-CoA -> H2O2 + (2E)-Tetradecenoyl-CoA  (cytosol)

23. acyl-CoA oxidase (dodecanoyl-CoA), peroxisomal (rxn09478_c0), EC 1.3.3.6
   O2 + Lauroyl-CoA -> H2O2 + (2E)-Dodecenoyl-CoA  (cytosol)

24. acyl-CoA oxidase (decanoyl-CoA), peroxisomal (rxn09479_c0), EC 1.3.3.6
   O2 + Decanoyl-CoA -> H2O2 + (2E)-Decenoyl-CoA  (cytosol)